Pathway: Cationic antimicrobial peptide (CAMP) resistance - Cupriavidus sp. Agwp_2
KEGG pathway cupa01503
Organism: Cupriavidus sp. Agwp_2 (Prokaryotes > Bacteria > Betaproteobacteria > Cupriavidus)
The steps and any description are KEGG's general ones. This genome's genes are matched to them by orthology.
Class: Human Diseases > Drug resistance: antimicrobial

Cationic antimicrobial peptides (CAMPs) play an important role in host defense against microbial infection and are key components of the innate immune response. These are found among all classes of life ranging from prokaryotes to humans. In addition to the natural peptides, thousands of synthetic variants have been produced. CAMPs weaken the integrity of the bacterial inner and outer membranes and subsequently kill bacterial cells. On the other hand, bacteria have developed a number of mechanisms against CAMPs. These resistance mechanisms include decreased affinity to CAMPs by substitution of anionic cell surface constituents with cationic molecules; biosynthesis and crosslinking of cell envelope components; external trapping mechanisms that bind or neutralize the CAMPs by direct secretion of proteins, or the release of CAMPs binding molecules from the host cell surface; membrane efflux pumps; and production of peptidases.

[Interactions and regulation (reference wiring, genes placed by orthology)]
LPA45_13255 [acrA]/LPA45_15850 [acrA]/LPA45_17740 [acrA] binds LPA45_13260 [acrB]/LPA45_15845 [acrB]/LPA45_17745 [acrB].
The complex of LPA45_13255 [acrA]/LPA45_15850 [acrA]/LPA45_17740 [acrA] + LPA45_13260 [acrB]/LPA45_15845 [acrB]/LPA45_17745 [acrB] binds LPA45_13275 [tolC].
lpxA activates KDO2-lipid A.

[Genes]
LPA45_17975: glycosyltransferase [K10012; EC 2.4.2.53]
LPA45_17960: 4-deoxy-4-formamido-L-arabinose-phosphoundecaprenol deformylase [K13014; EC 3.5.1.-]
LPA45_02900: N-acetylmuramoyl-L-alanine amidase [K01448; EC 3.5.1.28]
LPA45_11785: DegQ family serine endoprotease [K04771; EC 3.4.21.107]
LPA45_25480: DegQ family serine endoprotease [K04771; EC 3.4.21.107]
LPA45_00600: thiol:disulfide interchange protein DsbA/DsbL [K03673; EC 1.8.4.15]
LPA45_05615: peptidyl-prolyl cis-trans isomerase [K03767; EC 5.2.1.8]
LPA45_13255: efflux RND transporter periplasmic adaptor subunit [K03585]
LPA45_15850: efflux RND transporter periplasmic adaptor subunit [K03585]
LPA45_17740: efflux RND transporter periplasmic adaptor subunit [K03585]
LPA45_13260: efflux RND transporter permease subunit [K18138]
LPA45_15845: multidrug efflux RND transporter permease subunit [K18138]
LPA45_17745: efflux RND transporter permease subunit [K18138]
LPA45_13275: TolC family outer membrane protein [K12340]
lpxA (LPA45_09000): (GenBank) acyl-ACP--UDP-N-acetylglucosamine O-acyltransferase [K00677; EC 2.3.1.129]
